# Cardiolipin Biosynthesis CL(a-15:0/21:0/a-21:0/23:0) (SMP0252983)

Organism: Homo sapiens
Category: Metabolite Pathway / Metabolic

## Reactions among these elements
1. Dihydroxyacetone phosphate + NADH => Glycerol 3-phosphate + NAD; catalysed by Glycerol-3-phosphate dehydrogenase [NAD(+)], cytoplasmic (GPD1)

## Proteins
Glycerol-3-phosphate dehydrogenase [NAD(+)], cytoplasmic (GPD1, P21695); 1-Acyl-sn-glycerol-3-phosphate acyltransferase epsilon (AGPAT5, Q9NUQ2); Phosphatidate cytidylyltransferase 2 (CDS2, O95674); CDP-diacylglycerol--glycerol-3-phosphate 3-phosphatidyltransferase, mitochondrial (PGS1, Q32NB8); Phosphatidylglycerophosphatase and protein-tyrosine phosphatase 1 (PTPMT1, Q8WUK0); Cardiolipin synthase (CRLS1, Q9UJA2); Glycerol-3-phosphate acyltransferase

## Genes in the diagram
GPAM

## Metabolites
Anteisopentadecanoyl-CoA; Coenzyme A; Cytidine monophosphate; Cytidine triphosphate; Dihydroxyacetone phosphate; Glycerol 3-phosphate; Heneicosanoyl-CoA; Hydrogen Ion; NAD; NADH; PG(16:0/16:0); Phosphate; Pyrophosphate; Water

## Description
Cardiolipin (CL) is an important component of the inner mitochondrial membrane where it constitutes about 20% of the total lipid composition. It is essential for the optimal function of numerous enzymes that are involved in mitochondrial energy metabolism (Wikipedia). Cardiolipin biosynthesis occurs mainly in the mitochondria, but there also exists an alternative synthesis route for CDP-diacylglycerol that takes place in the endoplasmic reticulum. This second route may supplement this pathway. All membrane-localized enzymes are coloured dark green in the image. First, dihydroxyacetone phosphate (or glycerone phosphate) from glycolysis is used by the cytosolic enzyme glycerol-3-phosphate dehydrogenase [NAD(+)] to synthesize sn-glycerol 3-phosphate. Second, the mitochondrial outer membrane enzyme glycerol-3-phosphate acyltransferase esterifies an acyl-group to the sn-1 position of sn-glycerol 3-phosphate to form 1-acyl-sn-glycerol 3-phosphate (lysophosphatidic acid or LPA). Third, the enzyme 1-acyl-sn-glycerol-3-phosphate acyltransferase converts LPA into phosphatidic acid (PA or 1,2-diacyl-sn-glycerol 3-phosphate) by esterifying an acyl-group to the sn-2 position of the glycerol backbone. PA is then transferred to the inner mitochondrial membrane to continue cardiolipin synthesis. Fourth, magnesium-dependent phosphatidate cytidylyltransferase catalyzes the conversion of PA into CDP-diacylglycerol. Fifth, CDP-diacylglycerol--glycerol-3-phosphate 3-phosphatidyltransferase synthesizes phosphatidylglycerophosphate (PGP). Sixth, phosphatidylglycerophosphatase and protein-tyrosine phosphatase dephosphorylates PGP to form phosphatidylglycerol (PG). Last, cardiolipin synthase catalyzes the synthesis of cardiolipin by transferring a phosphatidyl group from a second CDP-diacylglycerol to PG. It requires a divalent metal cation cofactor.

## References
PMID 16678169, PMID 21173190, PMID 22409430, PMID 16460752, PMID 24549054, PMID 7772607, PMID 14702039, PMID 17974005